A KEGG organism pathway
Organism: Granulibacter bethesdensis CGDNIH2 (Prokaryotes > Bacteria > Alphaproteobacteria > Granulibacter)
The steps and any description are KEGG's general ones. This genome's genes are matched to them by orthology.
Only part of this genome's gene assignments is listed here.

Reaction sequence 1
Step 1: ADP => dADP. dADP + Thioredoxin disulfide + H2O <=> Thioredoxin + ADP (R02017, EC 1.17.4.1). Catalysed by ribonucleoside-diphosphate reductase alpha chain: GbCGDNIH2_0887, GbCGDNIH2_1737; ribonucleoside-diphosphate reductase beta chain: GbCGDNIH2_0888.
Step 2: dADP <=> dATP. ATP + dADP <=> ADP + dATP (R01137, EC 2.7.4.6). Catalysed by nucleoside-diphosphate kinase: GbCGDNIH2_2039.
Step 3: New starting compound: GDP => dGDP. dGDP + Thioredoxin disulfide + H2O <=> GDP + Thioredoxin (R02019, EC 1.17.4.1). Catalysed by ribonucleoside-diphosphate reductase alpha chain: GbCGDNIH2_0887, GbCGDNIH2_1737; ribonucleoside-diphosphate reductase beta chain: GbCGDNIH2_0888.
Step 4: dGDP <=> dGTP. ATP + dGDP <=> ADP + dGTP (R01857, EC 2.7.4.6). Catalysed by nucleoside-diphosphate kinase: GbCGDNIH2_2039.
Step 5: New starting compound: CDP => dCDP. dCDP + Thioredoxin disulfide + H2O <=> Thioredoxin + CDP (R02024, EC 1.17.4.1). Catalysed by ribonucleoside-diphosphate reductase alpha chain: GbCGDNIH2_0887, GbCGDNIH2_1737; ribonucleoside-diphosphate reductase beta chain: GbCGDNIH2_0888.
Step 6: dCDP <=> dCTP. ATP + dCDP <=> ADP + dCTP (R02326, EC 2.7.4.6). Catalysed by nucleoside-diphosphate kinase: GbCGDNIH2_2039.
Step 7: New starting compound: UDP <=> dUDP. dUDP + Thioredoxin disulfide + H2O <=> Thioredoxin + UDP (R02018, EC 1.17.4.1). Catalysed by ribonucleoside-diphosphate reductase alpha chain: GbCGDNIH2_0887, GbCGDNIH2_1737; ribonucleoside-diphosphate reductase beta chain: GbCGDNIH2_0888.
Step 8: dUDP <=> dUTP. ATP + dUDP <=> ADP + dUTP (R02331, EC 2.7.4.6). Catalysed by nucleoside-diphosphate kinase: GbCGDNIH2_2039.

Reaction sequence 2
Step 1: UDP <=> dUDP. Reaction R02018 (GbCGDNIH2_0887, GbCGDNIH2_1737, GbCGDNIH2_0888), as in step 7 of reaction sequence 1.
Step 2: dUDP <=> dUTP. Reaction R02331 (GbCGDNIH2_2039), as in step 8 of reaction sequence 1.
Step 3: dUTP => dUMP. dUTP + H2O <=> dUMP + Diphosphate (R02100, EC 3.6.1.23). Catalysed by dUTP diphosphatase: GbCGDNIH2_0156.
Step 4: dUMP => dTMP. 5,10-Methylenetetrahydrofolate + dUMP + NADPH + H+ <=> Tetrahydrofolate + dTMP + NADP+ (R06613, EC 2.1.1.148). Catalysed by thymidylate synthase (FAD): GbCGDNIH2_1809.
Step 5: dTMP => dTDP. ATP + dTMP <=> ADP + dTDP (R02094, EC 2.7.4.9). Catalysed by dTMP kinase: GbCGDNIH2_1075.
Step 6: dTDP <=> dTTP. ATP + dTDP <=> ADP + dTTP (R02093, EC 2.7.4.6). Catalysed by nucleoside-diphosphate kinase: GbCGDNIH2_2039.

Reaction sequence 3
Step 1: IMP => Xanthosine 5'-phosphate. IMP + NAD+ + H2O <=> Xanthosine 5'-phosphate + NADH + H+ (R01130, EC 1.1.1.205). Catalysed by IMP dehydrogenase: GbCGDNIH2_1147.
Step 2: Xanthosine 5'-phosphate => GMP. ATP + Xanthosine 5'-phosphate + Ammonia <=> AMP + Diphosphate + GMP (R01230, EC 6.3.5.2). Catalysed by GMP synthase (glutamine-hydrolysing): GbCGDNIH2_1150. Alternatively: ATP + Xanthosine 5'-phosphate + L-Glutamine + H2O <=> AMP + Diphosphate + GMP + L-Glutamate (R01231, EC 6.3.5.2). Catalysed by GMP synthase (glutamine-hydrolysing): GbCGDNIH2_1150.
Step 3: GMP <=> GDP. ATP + GMP <=> ADP + GDP (R00332, EC 2.7.4.8). Catalysed by guanylate kinase: GbCGDNIH2_2205.
Step 4: GDP <=> GTP. ATP + GDP <=> ADP + GTP (R00330, EC 2.7.4.6). Catalysed by nucleoside-diphosphate kinase: GbCGDNIH2_2039.

Reaction sequence 4
Step 1: UMP <=> UDP. ATP + UMP <=> ADP + UDP (R00158, EC 2.7.4.22). Catalysed by uridylate kinase: GbCGDNIH2_0934.
Step 2: UDP <=> UTP. ATP + UDP <=> ADP + UTP (R00156, EC 2.7.4.6). Catalysed by nucleoside-diphosphate kinase: GbCGDNIH2_2039.
Step 3: UTP => CTP. ATP + UTP + Ammonia <=> ADP + Orthophosphate + CTP (R00571, EC 6.3.4.2). Catalysed by CTP synthase: GbCGDNIH2_0828. Alternatively: ATP + UTP + L-Glutamine + H2O <=> ADP + Orthophosphate + CTP + L-Glutamate (R00573, EC 6.3.4.2). Catalysed by CTP synthase: GbCGDNIH2_0828.
Step 4: CTP <=> CDP. ATP + CDP <=> ADP + CTP (R00570, EC 2.7.4.6). Catalysed by nucleoside-diphosphate kinase: GbCGDNIH2_2039.

Reaction sequence 5
Step 1: IMP => N6-(1,2-Dicarboxyethyl)-AMP. GTP + IMP + L-Aspartate <=> GDP + Orthophosphate + N6-(1,2-Dicarboxyethyl)-AMP (R01135, EC 6.3.4.4). Catalysed by adenylosuccinate synthase: GbCGDNIH2_0847.
Step 2: N6-(1,2-Dicarboxyethyl)-AMP => AMP. N6-(1,2-Dicarboxyethyl)-AMP <=> Fumarate + AMP (R01083, EC 4.3.2.2). Catalysed by adenylosuccinate lyase: GbCGDNIH2_1658.
Step 3: AMP <=> ADP. ATP + AMP <=> 2 ADP (R00127, EC 2.7.4.3). Catalysed by adenylate kinase: GbCGDNIH2_0575.
Step 4: ADP <=> ATP. ATP + NDP <=> ADP + Nucleoside triphosphate (R00331, EC 2.7.4.6). Catalysed by nucleoside-diphosphate kinase: GbCGDNIH2_2039.

Further reactions
  Adenosine => Inosine. Adenosine + H2O <=> Inosine + Ammonia (R01560, EC 3.5.4.4). Catalysed by purine-nucleoside/S-methyl-5'-thioadenosine phosphorylase / adenosine deaminase: GbCGDNIH2_2312.
  Inosine <=> Hypoxanthine. Inosine + Orthophosphate <=> Hypoxanthine + alpha-D-Ribose 1-phosphate (R01863, EC 2.4.2.1). Catalysed by purine-nucleoside/S-methyl-5'-thioadenosine phosphorylase / adenosine deaminase: GbCGDNIH2_2312.
  Guanosine <=> Guanine. Guanosine + Orthophosphate <=> Guanine + alpha-D-Ribose 1-phosphate (R02147, EC 2.4.2.1). Catalysed by purine-nucleoside/S-methyl-5'-thioadenosine phosphorylase / adenosine deaminase: GbCGDNIH2_2312.
  Adenine <=> AMP. AMP + Diphosphate <=> Adenine + 5-Phospho-alpha-D-ribose 1-diphosphate (R00190, EC 2.4.2.7). Catalysed by adenine phosphoribosyltransferase: GbCGDNIH2_0336.
  dGTP => Deoxyguanosine. dGTP + H2O <=> Deoxyguanosine + Triphosphate (R01856, EC 3.1.5.1). Catalysed by dGTPase: GbCGDNIH2_1261.
  Guanine => GMP. GMP + Diphosphate <=> Guanine + 5-Phospho-alpha-D-ribose 1-diphosphate (R01229, EC 2.4.2.22). Catalysed by xanthine phosphoribosyltransferase: GbCGDNIH2_1116.
  dGMP <=> dGDP. ATP + dGMP <=> ADP + dGDP (R02090, EC 2.7.4.8). Catalysed by guanylate kinase: GbCGDNIH2_2205.
  Uracil => UMP. UMP + Diphosphate <=> Uracil + 5-Phospho-alpha-D-ribose 1-diphosphate (R00966, EC 2.4.2.9). Catalysed by uracil phosphoribosyltransferase: GbCGDNIH2_2367.
  CMP <=> CDP. ATP + CMP <=> ADP + CDP (R00512, EC 2.7.4.25). Catalysed by CMP/dCMP kinase: GbCGDNIH2_2024.
  Cytidine => Uridine. Cytidine + H2O <=> Uridine + Ammonia (R01878, EC 3.5.4.5). Catalysed by cytidine deaminase: GbCGDNIH2_1383.
  dUMP => dUDP. ATP + dUMP <=> ADP + dUDP (R02098, EC 2.7.4.9). Catalysed by dTMP kinase: GbCGDNIH2_1075.
  dCMP <=> dCDP. ATP + dCMP <=> ADP + dCDP (R01665, EC 2.7.4.25). Catalysed by CMP/dCMP kinase: GbCGDNIH2_2024.
  Deoxycytidine => Deoxyuridine. Deoxycytidine + H2O <=> Deoxyuridine + Ammonia (R02485, EC 3.5.4.5). Catalysed by cytidine deaminase: GbCGDNIH2_1383.
  dCTP => dUTP. dCTP + H2O <=> dUTP + Ammonia (R02325, EC 3.5.4.13). Catalysed by dCTP deaminase: GbCGDNIH2_1038.
  dTTP => dTMP. dTTP + H2O <=> dTMP + Diphosphate (R11323, EC 3.6.1.9). Catalysed by nucleoside triphosphate diphosphatase: GbCGDNIH2_1126.
  Adenosine <=> Adenine. Adenosine + Orthophosphate <=> Adenine + alpha-D-Ribose 1-phosphate (R01561, EC 2.4.2.1). Catalysed by purine-nucleoside/S-methyl-5'-thioadenosine phosphorylase / adenosine deaminase: GbCGDNIH2_2312.
  Xanthine => Xanthosine 5'-phosphate. Xanthosine 5'-phosphate + Diphosphate <=> Xanthine + 5-Phospho-alpha-D-ribose 1-diphosphate (R02142, EC 2.4.2.22). Catalysed by xanthine phosphoribosyltransferase: GbCGDNIH2_1116.
  ATP => AMP. ATP + H2O <=> AMP + Diphosphate (R00087, EC 3.6.1.9). Catalysed by nucleoside triphosphate diphosphatase: GbCGDNIH2_1126.
  GTP => GMP. GTP + H2O <=> GMP + Diphosphate (R00426, EC 3.6.1.9). Catalysed by nucleoside triphosphate diphosphatase: GbCGDNIH2_1126.
  UTP => UMP. UTP + H2O <=> UMP + Diphosphate (R00662, EC 3.6.1.9). Catalysed by nucleoside triphosphate diphosphatase: GbCGDNIH2_1126.
  CTP => CMP. CTP + H2O <=> CMP + Diphosphate (R00515, EC 3.6.1.9). Catalysed by nucleoside triphosphate diphosphatase: GbCGDNIH2_1126.
  XTP => Xanthosine 5'-phosphate. XTP + H2O <=> Xanthosine 5'-phosphate + Diphosphate (R02720, EC 3.6.1.66). Catalysed by XTP/dITP diphosphohydrolase: GbCGDNIH2_0026.
  dIDP <=> dITP. ATP + dIDP <=> ADP + dITP (R03530, EC 2.7.4.6). Catalysed by nucleoside-diphosphate kinase: GbCGDNIH2_2039.
  dITP => 2'-Deoxyinosine 5'-phosphate. dITP + H2O <=> 2'-Deoxyinosine 5'-phosphate + Diphosphate (R03531, EC 3.6.1.66). Catalysed by XTP/dITP diphosphohydrolase: GbCGDNIH2_0026.
  IDP <=> ITP. ATP + IDP <=> ADP + ITP (R00722, EC 2.7.4.6). Catalysed by nucleoside-diphosphate kinase: GbCGDNIH2_2039.
  dAMP <=> dADP. ATP + dAMP <=> ADP + dADP (R01547, EC 2.7.4.3). Catalysed by adenylate kinase: GbCGDNIH2_0575.

The pathway described above: Nucleotide metabolism - Granulibacter bethesdensis CGDNIH2
KEGG pathway gbh01232
Class: Pathway map

Modules complete in this genome
  Adenine ribonucleotide biosynthesis, IMP => ADP,ATP (M00049)
  Guanine ribonucleotide biosynthesis, IMP => GDP,GTP (M00050)
  Pyrimidine ribonucleotide biosynthesis, UMP => UDP/UTP,CDP/CTP (M00052)
  Deoxyribonucleotide biosynthesis, ADP/GDP/CDP/UDP => dATP/dGTP/dCTP/dUTP (M00053)
  Pyrimidine deoxyribonucleotide biosynthesis, UDP => dTTP (M00938)
